Generated by homology with MetaCyc database (JunGeng/Microbiota-D3): L-lysine biosynthesis II
Organism: Segatella copri DSM 18205
5 reactions and 6 genes.

1. 4-hydroxy-tetrahydrodipicolinate synthase (DIHYDRODIPICSYN-RXN), EC 4.3.3.7
   L-aspartate 4-semialdehyde + pyruvate → (2S,4S)-4-hydroxy-2,3,4,5-tetrahydrodipicolinate + H+ + H2O  (system)
   Genes: dapA
   Evidence: PMID 20503968

2. diaminopimelate epimerase (DIAMINOPIMEPIM-RXN), EC 5.1.1.7
   L,L-diaminopimelate ⇌ meso-diaminopimelate  (system)
   Genes: dapF

3. diaminopimelate decarboxylase (DIAMINOPIMDECARB-RXN), EC 4.1.1.20
   meso-diaminopimelate + H+ → CO2 + L-lysine  (system)
   Genes: lysA

4. aspartate kinase;aspartokinase (ASPARTATEKIN-RXN), EC 2.7.2.4
   ATP + L-aspartate → ADP + L-aspartyl-4-phosphate  (system)
   Genes: LK433_RS09045 or thrA

5. aspartate semialdehyde dehydrogenase;aspartate-beta-semialdehyde dehydrogenase;aspartate-semialdehyde dehydrogenase (ASPARTATE-SEMIALDEHYDE-DEHYDROGENASE-RXN), EC 1.2.1.11
   L-aspartate 4-semialdehyde + NADP+ + phosphate ⇌ L-aspartyl-4-phosphate + NADPH + H+  (system)
   Genes: LK433_RS05385

Genes: dapA, dapF, lysA, LK433_RS09045, thrA, LK433_RS05385